A KEGG organism pathway
Organism: Lepisosteus oculatus (spotted gar) (Eukaryotes > Animals > Fishes > other Actinopterygii)
The steps and any description are KEGG's general ones. This genome's genes are matched to them by orthology.

Reactions:
* epsilon-Caprolactone => 6-Hydroxyhexanoic acid. epsilon-Caprolactone + H2O <=> 6-Hydroxyhexanoic acid (R03751, EC 3.1.1.17). Catalysed by gluconolactonase: rgn (102692913).
* 6-Hydroxyhexanoic acid => Adipate semialdehyde. 6-Hydroxyhexanoic acid + NADP+ <=> Adipate semialdehyde + NADPH + H+ (R05231, EC 1.1.1.2). Catalysed by alcohol dehydrogenase (NADP+): akr1a1a (102684778), akr1a1b (102693830).
* 1-Hydroxymethylnaphthalene => 1-Naphthaldehyde. 1-Hydroxymethylnaphthalene + NAD+ <=> 1-Naphthaldehyde + NADH + H+ (R06917, EC 1.1.1.1). Catalysed by S-(hydroxymethyl)glutathione dehydrogenase / alcohol dehydrogenase: 102685513, 102690327, 102695719, 102696963.
* (2-Naphthyl)methanol => 2-Naphthaldehyde. (2-Naphthyl)methanol + NAD+ <=> 2-Naphthaldehyde + NADH + H+ (R06927, EC 1.1.1.1). Catalysed by S-(hydroxymethyl)glutathione dehydrogenase / alcohol dehydrogenase: 102685513, 102690327, 102695719, 102696963.

Name of this pathway: Degradation of aromatic compounds - Lepisosteus oculatus (spotted gar)
KEGG pathway loc01220
Class: Pathway map

Microorganisms are known to be capable of degrading diverse chemical substances including man-made chemicals in the environment that are mostly aromatic compounds. This diagram illustrates combination patterns of reaction modules for biodegradation of aromatic compounds, consisting of three main types of ring dihydroxylation modules, followed by meta- or ortho-cleavage modules, together with an optional preprocessing module for converting methyl group to carboxyl group on the aromatic ring.
